Transport, periplasmatic in Escherichia coli DEC12C (part 5 of 6)
Subsystem of AGORA2 Escherichia coli DEC12C, a genome-scale metabolic model of Escherichia coli DEC12C, version 2.01. It holds 1153 reactions.

- D-Mannitol [extracellular space] <=> D-Mannitol [periplasm]. D-Mannitol diffusion extracellular to periplasm, no gene assigned.
- D-Mannitol [periplasm] + Phosphoenolpyruvate [cytosol] => D-Mannitol 1-phosphate [cytosol] + Pyruvate [cytosol]. mannitol transport via PEP:Pyr PTS, periplasmatic, no gene assigned.
- 3-(n-Morpholino)Propanesulfonic Acid [extracellular space] <=> 3-(n-Morpholino)Propanesulfonic Acid [periplasm]. 3-(n-Morpholino)Propanesulfonic Acid diffusion extracellular to periplasm, no gene assigned.
- ATP [cytosol] + H2O [cytosol] + 3-(n-Morpholino)Propanesulfonic Acid [periplasm] => ADP [cytosol] + H+ [cytosol] + 3-(n-Morpholino)Propanesulfonic Acid [cytosol] + phosphate [cytosol]. MOPS transport via ABC system, periplasmatic, no gene assigned.
- Menaquinone 7 [cytosol] => Menaquinone 7 [periplasm]. Menaquinone 7 secretion, periplasmatic, no gene assigned.
- Menaquinone 7 [extracellular space] <=> Menaquinone 7 [periplasm]. Menaquinone 7 diffusion extracellular to periplasm, no gene assigned.
- Morphine 3-Glucuronide [extracellular space] <=> Morphine 3-Glucuronide [periplasm]. Morphine 3-Glucuronide diffusion extracellular to periplasm, no gene assigned.
- H+ [periplasm] + Morphine 3-Glucuronide [periplasm] => H+ [cytosol] + Morphine 3-Glucuronide [cytosol]. Glucuronate transport in via proton symport Morphine 3-Glucuronide, periplasmatic, no gene assigned.
- Morphine 6-Glucuronide [extracellular space] <=> Morphine 6-Glucuronide [periplasm]. Morphine 6-Glucuronide diffusion extracellular to periplasm, no gene assigned.
- H+ [periplasm] + Morphine 6-Glucuronide [periplasm] => H+ [cytosol] + Morphine 6-Glucuronide [cytosol]. Glucuronate transport in via proton symport Morphine 6-Glucuronide, periplasmatic, no gene assigned.
- Morphine [cytosol] => Morphine [periplasm]. beta-glucuronidase reaction product export Morphine, periplasmatic, no gene assigned.
- Morphine [extracellular space] <=> Morphine [periplasm]. Morphine diffusion extracellular to periplasm, no gene assigned.
- methanesulfonate [extracellular space] <=> methanesulfonate [periplasm]. methanesulfonate diffusion extracellular to periplasm, no gene assigned.
- ATP [cytosol] + H2O [cytosol] + methanesulfonate [periplasm] => ADP [cytosol] + H+ [cytosol] + methanesulfonate [cytosol] + phosphate [cytosol]. methanesulfonate transport via ABC system (periplasm), periplasmatic, no gene assigned.
- 5-Methyltetrahydrofolate [cytosol] => 5-Methyltetrahydrofolate [periplasm]. Transport of Thf, Extracellular , periplasmatic, no gene assigned.
- Metronidazole Beta-D-Glucuronide [extracellular space] <=> Metronidazole Beta-D-Glucuronide [periplasm]. Metronidazole Beta-D-Glucuronide diffusion extracellular to periplasm, no gene assigned.
- H+ [periplasm] + Metronidazole Beta-D-Glucuronide [periplasm] => H+ [cytosol] + Metronidazole Beta-D-Glucuronide [cytosol]. Glucuronate transport in via proton symport Metronidazole Beta-D-Glucuronide, periplasmatic, no gene assigned.
- Metronidazole [cytosol] => Metronidazole [periplasm]. beta-glucuronidase reaction product export Metronidazole, periplasmatic, no gene assigned.
- Metronidazole [extracellular space] <=> Metronidazole [periplasm]. Metronidazole diffusion extracellular to periplasm, no gene assigned.
- Sodium [extracellular space] <=> Sodium [periplasm]. Sodium diffusion extracellular to periplasm, no gene assigned.
- H+ [cytosol] + Nicotinate [cytosol] <=> H+ [periplasm] + Nicotinate [periplasm]. Nicotinic acid transport by proton symport reversible, periplasmatic, no gene assigned.
- Nicotinate [extracellular space] <=> Nicotinate [periplasm]. Nicotinate diffusion extracellular to periplasm, no gene assigned.
- H+ [periplasm] + Sodium [cytosol] <=> H+ [cytosol] + Sodium [periplasm]. Sodium Proton Antiporter (H:Na Is 1:1), periplasmatic, no gene assigned.
- H+ [cytosol] + Nicotinamide [cytosol] <=> H+ [periplasm] + Nicotinamide [periplasm]. Nicotinamide transport by proton symport reversible, periplasmatic, no gene assigned.
- Nicotinamide [extracellular space] <=> Nicotinamide [periplasm]. Nicotinamide diffusion extracellular to periplasm, no gene assigned.
- Nitrosochloramphenicol [extracellular space] <=> Nitrosochloramphenicol [periplasm]. Nitrosochloramphenicol diffusion extracellular to periplasm, no gene assigned.
- Ammonium [periplasm] <=> Ammonium [cytosol]. Transport of Ammonium ion, periplasmatic, no gene assigned.
- Ammonium [extracellular space] <=> Ammonium [periplasm]. Ammonium diffusion extracellular to periplasm, no gene assigned.
- NMN [extracellular space] <=> NMN [periplasm]. NMN diffusion extracellular to periplasm, no gene assigned.
- NMN [periplasm] => NMN [cytosol]. NMN permease, periplasmatic, no gene assigned.
- Nitrite [extracellular space] <=> Nitrite [periplasm]. Nitrite diffusion extracellular to periplasm, no gene assigned.
- H+ [periplasm] + Nitrite [periplasm] => H+ [cytosol] + Nitrite [cytosol]. nitrite transport in via proton symport, irreversible, periplasmatic, no gene assigned.
- Nitrite [cytosol] + Nitrate [periplasm] => Nitrite [periplasm] + Nitrate [cytosol]. nitrate transport in via nitrite antiport, periplasmatic, no gene assigned.
- Nitrate [extracellular space] <=> Nitrate [periplasm]. Nitrate diffusion extracellular to periplasm, no gene assigned.
- ATP [cytosol] + H2O [cytosol] + Nitrate [periplasm] => ADP [cytosol] + H+ [cytosol] + Nitrate [cytosol] + phosphate [cytosol]. nitrate transport via ABC system, periplasmatic (EC 3.6.3.26), no gene assigned.
- H+ [periplasm] + Nitrate [periplasm] => H+ [cytosol] + Nitrate [cytosol]. nitrate transport in via proton symport, periplasmatic, no gene assigned.
- Nisoldipine (M5) Glucuronide [extracellular space] <=> Nisoldipine (M5) Glucuronide [periplasm]. Nisoldipine (M5) Glucuronide diffusion extracellular to periplasm, no gene assigned.
- H+ [periplasm] + Nisoldipine (M5) Glucuronide [periplasm] => H+ [cytosol] + Nisoldipine (M5) Glucuronide [cytosol]. Glucuronate transport in via proton symport Nisoldipine (M5) Glucuronide, periplasmatic, no gene assigned.
- Nisoldipine (M5) [cytosol] => Nisoldipine (M5) [periplasm]. beta-glucuronidase reaction product export Nisoldipine (M5), periplasmatic, no gene assigned.
- Nisoldipine (M5) [extracellular space] <=> Nisoldipine (M5) [periplasm]. Nisoldipine (M5) diffusion extracellular to periplasm, no gene assigned.
- Norverapamil Glucuronide [extracellular space] <=> Norverapamil Glucuronide [periplasm]. Norverapamil Glucuronide diffusion extracellular to periplasm, no gene assigned.
- H+ [periplasm] + Norverapamil Glucuronide [periplasm] => H+ [cytosol] + Norverapamil Glucuronide [cytosol]. Glucuronate transport in via proton symport Norverapamil Glucuronide, periplasmatic, no gene assigned.
- Norverapamil [extracellular space] <=> Norverapamil [periplasm]. Norverapamil diffusion extracellular to periplasm, no gene assigned.
- Nitrazepam, Benzalin, Neozepam [extracellular space] <=> Nitrazepam, Benzalin, Neozepam [periplasm]. Nitrazepam, Benzalin, Neozepam diffusion extracellular to periplasm, no gene assigned.
- N-Hydroxylated Phenacetin Glucuronide [extracellular space] <=> N-Hydroxylated Phenacetin Glucuronide [periplasm]. N-Hydroxylated Phenacetin Glucuronide diffusion extracellular to periplasm, no gene assigned.
- N-Hydroxylated Phenacetin Glucuronide [periplasm] + H+ [periplasm] => N-Hydroxylated Phenacetin Glucuronide [cytosol] + H+ [cytosol]. Glucuronate transport in via proton symport N-Hydroxylated Phenacetin Glucuronide, periplasmatic, no gene assigned.
- N-Hydroxylated Phenacetin [cytosol] => N-Hydroxylated Phenacetin [periplasm]. beta-glucuronidase reaction product export N-Hydroxylated Phenacetin, periplasmatic, no gene assigned.
- N-Hydroxylated Phenacetin [extracellular space] <=> N-Hydroxylated Phenacetin [periplasm]. N-Hydroxylated Phenacetin diffusion extracellular to periplasm, no gene assigned.
- O2 [periplasm] => O2 [cytosol]. O2 transport in via diffusion, periplasmatic, no gene assigned.
- O2 [extracellular space] <=> O2 [periplasm]. O2 diffusion extracellular to periplasm, no gene assigned.
- octadecanoate (n-C18:0) [extracellular space] <=> octadecanoate (n-C18:0) [periplasm]. octadecanoate (n-C18:0) diffusion extracellular to periplasm, no gene assigned.
- H+ [periplasm] + octadecanoate (n-C18:0) [periplasm] => H+ [cytosol] + octadecanoate (n-C18:0) [cytosol]. Octadecanoate transport via proton symport, periplasmatic, no gene assigned.
- O-Desmethylepigalantamine Glucuronide [extracellular space] <=> O-Desmethylepigalantamine Glucuronide [periplasm]. O-Desmethylepigalantamine Glucuronide diffusion extracellular to periplasm, no gene assigned.
- H+ [periplasm] + O-Desmethylepigalantamine Glucuronide [periplasm] => H+ [cytosol] + O-Desmethylepigalantamine Glucuronide [cytosol]. Glucuronate transport in via proton symport O-Desmethylepigalantamine Glucuronide, periplasmatic, no gene assigned.
- O-Desmethylepigalantamine [cytosol] => O-Desmethylepigalantamine [periplasm]. beta-glucuronidase reaction product export O-Desmethylepigalantamine, periplasmatic, no gene assigned.
- O-Desmethylepigalantamine [extracellular space] <=> O-Desmethylepigalantamine [periplasm]. O-Desmethylepigalantamine diffusion extracellular to periplasm, no gene assigned.
- O-Desmethylgalantamine Glucuronide [extracellular space] <=> O-Desmethylgalantamine Glucuronide [periplasm]. O-Desmethylgalantamine Glucuronide diffusion extracellular to periplasm, no gene assigned.
- H+ [periplasm] + O-Desmethylgalantamine Glucuronide [periplasm] => H+ [cytosol] + O-Desmethylgalantamine Glucuronide [cytosol]. Glucuronate transport in via proton symport O-Desmethylgalantamine Glucuronide, periplasmatic, no gene assigned.
- O-Desmethylgalantamine [cytosol] => O-Desmethylgalantamine [periplasm]. beta-glucuronidase reaction product export O-Desmethylgalantamine, periplasmatic, no gene assigned.
- O-Desmethylgalantamine [extracellular space] <=> O-Desmethylgalantamine [periplasm]. O-Desmethylgalantamine diffusion extracellular to periplasm, no gene assigned.
- Etravarine Monohydroxylated Glucuronide (M7) [extracellular space] <=> Etravarine Monohydroxylated Glucuronide (M7) [periplasm]. Etravarine Monohydroxylated Glucuronide (M7) diffusion extracellular to periplasm, no gene assigned.
- H+ [periplasm] + Etravarine Monohydroxylated Glucuronide (M7) [periplasm] => H+ [cytosol] + Etravarine Monohydroxylated Glucuronide (M7) [cytosol]. Glucuronate transport in via proton symport Etravarine Monohydroxylated Glucuronide (M7), periplasmatic, no gene assigned.
- Etravarine Monohydroxylated (M1, M2, M3) [cytosol] => Etravarine Monohydroxylated (M1, M2, M3) [periplasm]. beta-glucuronidase reaction product export Etravarine Monohydroxylated (M1  M2  M3), periplasmatic, no gene assigned.
- Etravarine Monohydroxylated (M1, M2, M3) [extracellular space] <=> Etravarine Monohydroxylated (M1, M2, M3) [periplasm]. Etravarine Monohydroxylated (M1, M2, M3) diffusion extracellular to periplasm, no gene assigned.
- Phenobarbital O-Glucuronide [extracellular space] <=> Phenobarbital O-Glucuronide [periplasm]. Phenobarbital O-Glucuronide diffusion extracellular to periplasm, no gene assigned.
- H+ [periplasm] + Phenobarbital O-Glucuronide [periplasm] => H+ [cytosol] + Phenobarbital O-Glucuronide [cytosol]. Glucuronate transport in via proton symport Phenobarbital O-Glucuronide, periplasmatic, no gene assigned.
- P-Hydroxyphenobarbital [cytosol] => P-Hydroxyphenobarbital [periplasm]. beta-glucuronidase reaction product export P-Hydroxyphenobarbital, periplasmatic, no gene assigned.
- P-Hydroxyphenobarbital [extracellular space] <=> P-Hydroxyphenobarbital [periplasm]. P-Hydroxyphenobarbital diffusion extracellular to periplasm, no gene assigned.
- oxalate(2-) [cytosol] => oxalate(2-) [periplasm]. Oxalate secretion by diffusion, periplasmatic, no gene assigned.
- oxalate(2-) [extracellular space] <=> oxalate(2-) [periplasm]. oxalate(2-) diffusion extracellular to periplasm, no gene assigned.
- phenylacetate [extracellular space] <=> phenylacetate [periplasm]. phenylacetate diffusion extracellular to periplasm, no gene assigned.
- H+ [periplasm] + phenylacetate [periplasm] <=> H+ [cytosol] + phenylacetate [cytosol]. phenylacetate transport in via proton symporter, periplasmatic, no gene assigned.
- Lead [extracellular space] <=> Lead [periplasm]. Lead diffusion extracellular to periplasm, no gene assigned.
- ATP [cytosol] + H2O [cytosol] + Lead [cytosol] => ADP [cytosol] + H+ [cytosol] + Lead [periplasm] + phosphate [cytosol]. Lead (Pb+2) ABC transporter, periplasmatic, no gene assigned.
- p-Cresol [extracellular space] <=> p-Cresol [periplasm]. p-Cresol diffusion extracellular to periplasm, no gene assigned.
- H+ [periplasm] + p-Cresol [periplasm] <=> H+ [cytosol] + p-Cresol [cytosol]. p-cresol transport via proton symport, periplasmatic, no gene assigned.
- Protoheme [extracellular space] <=> Protoheme [periplasm]. Protoheme diffusion extracellular to periplasm, no gene assigned.
- ATP [cytosol] + H2O [cytosol] + Protoheme [periplasm] => ADP [cytosol] + H+ [cytosol] + Protoheme [cytosol] + phosphate [cytosol]. Heme transport via ABC system, periplasmatic, no gene assigned.
- L-phenylalanine [extracellular space] <=> L-phenylalanine [periplasm]. L-phenylalanine diffusion extracellular to periplasm, no gene assigned.
- H+ [periplasm] + L-phenylalanine [periplasm] => H+ [cytosol] + L-phenylalanine [cytosol]. L-phenylalanine transport via proton symport, periplasmatic, no gene assigned.
- L-phenylalanine [periplasm] <=> L-phenylalanine [cytosol]. Transport of L-Phenylalanine  via Diffusion, periplasmatic, no gene assigned.
- 3-(3-Hydroxyphenyl)Propionate Glucuronide [extracellular space] <=> 3-(3-Hydroxyphenyl)Propionate Glucuronide [periplasm]. 3-(3-Hydroxyphenyl)Propionate Glucuronide diffusion extracellular to periplasm, no gene assigned.
- H+ [periplasm] + 3-(3-Hydroxyphenyl)Propionate Glucuronide [periplasm] => H+ [cytosol] + 3-(3-Hydroxyphenyl)Propionate Glucuronide [cytosol]. Glucuronate transport in via proton symport 3-(3-Hydroxyphenyl)Propionate Glucuronide, periplasmatic, no gene assigned.
- p-hydroxyphenylpropionic acid [cytosol] => p-hydroxyphenylpropionic acid [periplasm]. beta-glucuronidase reaction product export 3-(3-hydroxyphenyl)propionate, periplasmatic, no gene assigned.
- p-hydroxyphenylpropionic acid [extracellular space] <=> p-hydroxyphenylpropionic acid [periplasm]. p-hydroxyphenylpropionic acid diffusion extracellular to periplasm, no gene assigned.
- Phenacetin Glucuronide [extracellular space] <=> Phenacetin Glucuronide [periplasm]. Phenacetin Glucuronide diffusion extracellular to periplasm, no gene assigned.
- H+ [periplasm] + Phenacetin Glucuronide [periplasm] => H+ [cytosol] + Phenacetin Glucuronide [cytosol]. Glucuronate transport in via proton symport Phenacetin Glucuronide, periplasmatic, no gene assigned.
- Pimelate [extracellular space] <=> Pimelate [periplasm]. Pimelate diffusion extracellular to periplasm, no gene assigned.
- Pimelate [periplasm] <=> Pimelate [cytosol]. pimelate transport via diffusion, reversible, periplasmatic, no gene assigned.
- ATP [cytosol] + H2O [cytosol] + phosphate [periplasm] => ADP [cytosol] + H+ [cytosol] + 2 phosphate [cytosol]. phosphate transport via ABC system, periplasmatic, no gene assigned.
- H+ [periplasm] + phosphate [periplasm] => H+ [cytosol] + phosphate [cytosol]. PIt6b irreversible, periplasmatic, no gene assigned.
- 3 Sodium [periplasm] + phosphate [periplasm] => 3 Sodium [cytosol] + phosphate [cytosol]. PIt7ir, periplasmatic, no gene assigned.
- phosphate [extracellular space] <=> phosphate [periplasm]. hydrogenphosphate diffusion extracellular to periplasm, no gene assigned.
- (R)-Pantothenate [extracellular space] <=> (R)-Pantothenate [periplasm]. (R)-Pantothenate diffusion extracellular to periplasm, no gene assigned.
- Sodium [periplasm] + (R)-Pantothenate [periplasm] => Sodium [cytosol] + (R)-Pantothenate [cytosol]. Pantothenate sodium symporter, periplasmatic, no gene assigned.
- H+ [cytosol] + Propionate [cytosol] <=> H+ [periplasm] + Propionate [periplasm]. Propionate transport via proton symport reversible, periplasmatic, no gene assigned.
- Propionate [extracellular space] <=> Propionate [periplasm]. propionate diffusion extracellular to periplasm, no gene assigned.
- Diphosphate [cytosol] => Diphosphate [periplasm]. Diphosphate exporter, periplasmatic, no gene assigned.
- Diphosphate [extracellular space] <=> Diphosphate [periplasm]. Diphosphate diffusion extracellular to periplasm, no gene assigned.
- Phenylpropanoate [extracellular space] <=> Phenylpropanoate [periplasm]. Phenylpropanoate diffusion extracellular to periplasm, no gene assigned.
- H+ [periplasm] + Phenylpropanoate [periplasm] <=> H+ [cytosol] + Phenylpropanoate [cytosol]. 3-phenylpropionate transport via proton symport, reversible, periplasmatic, no gene assigned.
- Probenecid Acyl Beta-D-Glucuronide [extracellular space] <=> Probenecid Acyl Beta-D-Glucuronide [periplasm]. Probenecid Acyl Beta-D-Glucuronide diffusion extracellular to periplasm, no gene assigned.
- H+ [periplasm] + Probenecid Acyl Beta-D-Glucuronide [periplasm] => H+ [cytosol] + Probenecid Acyl Beta-D-Glucuronide [cytosol]. Glucuronate transport in via proton symport Probenecid Acyl Beta-D-Glucuronide, periplasmatic, no gene assigned.
- Probenecid [cytosol] => Probenecid [periplasm]. beta-glucuronidase reaction product export Probenecid, periplasmatic, no gene assigned.
- Probenecid [extracellular space] <=> Probenecid [periplasm]. Probenecid diffusion extracellular to periplasm, no gene assigned.
- Prontosil Glucuronide [extracellular space] <=> Prontosil Glucuronide [periplasm]. Prontosil Glucuronide diffusion extracellular to periplasm, no gene assigned.
- H+ [periplasm] + Prontosil Glucuronide [periplasm] => H+ [cytosol] + Prontosil Glucuronide [cytosol]. Glucuronate transport in via proton symport Prontosil Glucuronide, periplasmatic, no gene assigned.
- Prontosil [cytosol] => Prontosil [periplasm]. beta-glucuronidase reaction product export Prontosil, periplasmatic, no gene assigned.
- Prontosil [extracellular space] <=> Prontosil [periplasm]. Prontosil diffusion extracellular to periplasm, no gene assigned.
- Propranolol Glucuronide [extracellular space] <=> Propranolol Glucuronide [periplasm]. Propranolol Glucuronide diffusion extracellular to periplasm, no gene assigned.
- H+ [periplasm] + Propranolol Glucuronide [periplasm] => H+ [cytosol] + Propranolol Glucuronide [cytosol]. Glucuronate transport in via proton symport Propranolol Glucuronide, periplasmatic, no gene assigned.
- Propranolol [cytosol] => Propranolol [periplasm]. beta-glucuronidase reaction product export Propranolol, periplasmatic, no gene assigned.
- Propranolol [extracellular space] <=> Propranolol [periplasm]. Propranolol diffusion extracellular to periplasm, no gene assigned.
- L-proline [extracellular space] <=> L-proline [periplasm]. L-proline diffusion extracellular to periplasm, no gene assigned.
- ATP [cytosol] + H2O [cytosol] + L-proline [periplasm] => ADP [cytosol] + H+ [cytosol] + phosphate [cytosol] + L-proline [cytosol]. L-proline transport via ABC system, periplasmatic, no gene assigned.
- Sodium [periplasm] + L-proline [periplasm] <=> Sodium [cytosol] + L-proline [cytosol]. proline transporter, periplasmatic, no gene assigned.
- Paroxetine Mii Glucuronide [extracellular space] <=> Paroxetine Mii Glucuronide [periplasm]. Paroxetine Mii Glucuronide diffusion extracellular to periplasm, no gene assigned.
- H+ [periplasm] + Paroxetine Mii Glucuronide [periplasm] => H+ [cytosol] + Paroxetine Mii Glucuronide [cytosol]. Glucuronate transport in via proton symport Paroxetine Mii Glucuronide, periplasmatic, no gene assigned.
- Paroxetine Mii [cytosol] => Paroxetine Mii [periplasm]. beta-glucuronidase reaction product export Paroxetine Mii, periplasmatic, no gene assigned.
- Paroxetine Mii [extracellular space] <=> Paroxetine Mii [periplasm]. Paroxetine Mii diffusion extracellular to periplasm, no gene assigned.
- Paroxetine Mi Glucuronide [extracellular space] <=> Paroxetine Mi Glucuronide [periplasm]. Paroxetine Mi Glucuronide diffusion extracellular to periplasm, no gene assigned.
- H+ [periplasm] + Paroxetine Mi Glucuronide [periplasm] => H+ [cytosol] + Paroxetine Mi Glucuronide [cytosol]. Glucuronate transport in via proton symport Paroxetine Mi Glucuronide, periplasmatic, no gene assigned.
- Paroxetine Mi [cytosol] => Paroxetine Mi [periplasm]. beta-glucuronidase reaction product export Paroxetine Mi, periplasmatic, no gene assigned.
- Paroxetine Mi [extracellular space] <=> Paroxetine Mi [periplasm]. Paroxetine Mi diffusion extracellular to periplasm, no gene assigned.
- pitavastatin-glucuronide [extracellular space] <=> pitavastatin-glucuronide [periplasm]. pitavastatin-glucuronide diffusion extracellular to periplasm, no gene assigned.
- H+ [periplasm] + pitavastatin-glucuronide [periplasm] => H+ [cytosol] + pitavastatin-glucuronide [cytosol]. Glucuronate transport in via proton symport pitavastatin-glucuronide, periplasmatic, no gene assigned.
- pitavastatin [cytosol] => pitavastatin [periplasm]. beta-glucuronidase reaction product export pitavastatin, periplasmatic, no gene assigned.
- pitavastatin [extracellular space] <=> pitavastatin [periplasm]. pitavastatin diffusion extracellular to periplasm, no gene assigned.
- pravastatin glucuronide [extracellular space] <=> pravastatin glucuronide [periplasm]. pravastatin glucuronide diffusion extracellular to periplasm, no gene assigned.
- H+ [periplasm] + pravastatin glucuronide [periplasm] => H+ [cytosol] + pravastatin glucuronide [cytosol]. Glucuronate transport in via proton symport pravastatin glucuronide, periplasmatic, no gene assigned.
- pravastatin [cytosol] => pravastatin [periplasm]. beta-glucuronidase reaction product export pravastatin, periplasmatic, no gene assigned.
- pravastatin [extracellular space] <=> pravastatin [periplasm]. pravastatin diffusion extracellular to periplasm, no gene assigned.
- Pyridoxamine [extracellular space] <=> Pyridoxamine [periplasm]. Pyridoxamine diffusion extracellular to periplasm, no gene assigned.
- ATP [cytosol] + H2O [cytosol] + Pyridoxamine [periplasm] => ADP [cytosol] + H+ [cytosol] + phosphate [cytosol] + Pyridoxamine [cytosol]. Pyridoxamine transport via ECF transporter, periplasmatic, no gene assigned.
- Pyridoxine [extracellular space] <=> Pyridoxine [periplasm]. Pyridoxine diffusion extracellular to periplasm, no gene assigned.
- ATP [cytosol] + H2O [cytosol] + Pyridoxine [periplasm] => ADP [cytosol] + H+ [cytosol] + phosphate [cytosol] + Pyridoxine [cytosol]. Pyridoxine transport via ECF transporter, periplasmatic, no gene assigned.
- Pyridoxal [extracellular space] <=> Pyridoxal [periplasm]. Pyridoxal diffusion extracellular to periplasm, no gene assigned.
- ATP [cytosol] + H2O [cytosol] + Pyridoxal [periplasm] => ADP [cytosol] + H+ [cytosol] + phosphate [cytosol] + Pyridoxal [cytosol]. Pyridoxal transport via ECF transporter, periplasmatic, no gene assigned.
- Lactam N-Glucuronide Of R406 [extracellular space] <=> Lactam N-Glucuronide Of R406 [periplasm]. Lactam N-Glucuronide Of R406 diffusion extracellular to periplasm, no gene assigned.
- H+ [periplasm] + Lactam N-Glucuronide Of R406 [periplasm] => H+ [cytosol] + Lactam N-Glucuronide Of R406 [cytosol]. Glucuronate transport in via proton symport Lactam N-Glucuronide Of R406, periplasmatic, no gene assigned.
- R406 [cytosol] => R406 [periplasm]. beta-glucuronidase reaction product export R406, periplasmatic, no gene assigned.
- R406 [extracellular space] <=> R406 [periplasm]. R406 diffusion extracellular to periplasm, no gene assigned.
- Glucuronide R529 [extracellular space] <=> Glucuronide R529 [periplasm]. Glucuronide R529 diffusion extracellular to periplasm, no gene assigned.
- H+ [periplasm] + Glucuronide R529 [periplasm] => H+ [cytosol] + Glucuronide R529 [cytosol]. Glucuronate transport in via proton symport Glucuronide R529, periplasmatic, no gene assigned.
- R529 [cytosol] => R529 [periplasm]. beta-glucuronidase reaction product export R529, periplasmatic, no gene assigned.
- R529 [extracellular space] <=> R529 [periplasm]. R529 diffusion extracellular to periplasm, no gene assigned.
- R788 (Fostamatinib) [extracellular space] <=> R788 (Fostamatinib) [periplasm]. R788 (Fostamatinib) diffusion extracellular to periplasm, no gene assigned.
- regorafenib-N-ß-glucuronide [extracellular space] <=> regorafenib-N-ß-glucuronide [periplasm]. regorafenib-N-?î?Ö-glucuronide diffusion extracellular to periplasm, no gene assigned.
- H+ [periplasm] + regorafenib-N-ß-glucuronide [periplasm] => H+ [cytosol] + regorafenib-N-ß-glucuronide [cytosol]. Glucuronate transport in via proton symport regorafenib-glucuronide, periplasmatic, no gene assigned.
- Regorafenib [cytosol] => Regorafenib [periplasm]. beta-glucuronidase reaction product export regorafenib, periplasmatic, no gene assigned.
- Regorafenib [extracellular space] <=> Regorafenib [periplasm]. Regorafenib diffusion extracellular to periplasm, no gene assigned.
- Repaglinide Acyl-Beta-D-Glucuronide [extracellular space] <=> Repaglinide Acyl-Beta-D-Glucuronide [periplasm]. Repaglinide Acyl-Beta-D-Glucuronide diffusion extracellular to periplasm, no gene assigned.
- H+ [periplasm] + Repaglinide Acyl-Beta-D-Glucuronide [periplasm] => H+ [cytosol] + Repaglinide Acyl-Beta-D-Glucuronide [cytosol]. Glucuronate transport in via proton symport Repaglinide Acyl-Beta-D-Glucuronide, periplasmatic, no gene assigned.
- Repaglinide [cytosol] => Repaglinide [periplasm]. beta-glucuronidase reaction product export Repaglinide, periplasmatic, no gene assigned.
- Repaglinide [extracellular space] <=> Repaglinide [periplasm]. Repaglinide diffusion extracellular to periplasm, no gene assigned.
- Riboflavin [extracellular space] <=> Riboflavin [periplasm]. Riboflavin diffusion extracellular to periplasm, no gene assigned.
- H+ [periplasm] + Riboflavin [periplasm] <=> H+ [cytosol] + Riboflavin [cytosol]. riboflavin transport in via proton symport reversible, periplasmatic, no gene assigned.
- D-ribose [extracellular space] <=> D-ribose [periplasm]. D-ribose diffusion extracellular to periplasm, no gene assigned.
- ATP [cytosol] + H2O [cytosol] + D-ribose [periplasm] => ADP [cytosol] + H+ [cytosol] + phosphate [cytosol] + D-ribose [cytosol]. D-ribose transport via ABC system, periplasmatic (EC 3.6.3.17), no gene assigned.
- ATP [cytosol] + H2O [cytosol] + D-ribose [cytosol] => ADP [cytosol] + H+ [cytosol] + phosphate [cytosol] + D-ribose [periplasm]. D-ribose transport out via ABC system, periplasmatic, no gene assigned.
- L-Rhamnose [extracellular space] <=> L-Rhamnose [periplasm]. L-Rhamnose diffusion extracellular to periplasm, no gene assigned.
- H+ [periplasm] + L-Rhamnose [periplasm] <=> H+ [cytosol] + L-Rhamnose [cytosol]. L-rhamnose transport via proton symport, periplasmatic, no gene assigned.
- SKF 104557 Carbamyl Glucuronide [extracellular space] <=> SKF 104557 Carbamyl Glucuronide [periplasm]. SKF 104557 Carbamyl Glucuronide diffusion extracellular to periplasm, no gene assigned.
- H+ [periplasm] + SKF 104557 Carbamyl Glucuronide [periplasm] => H+ [cytosol] + SKF 104557 Carbamyl Glucuronide [cytosol]. Glucuronate transport in via proton symport SKF 104557 Carbamyl Glucuronide, periplasmatic, no gene assigned.
- SKF 104557 (N-Despropyl Ropinirole) [cytosol] => SKF 104557 (N-Despropyl Ropinirole) [periplasm]. beta-glucuronidase reaction product export SKF 104557  (N-Despropyl Ropinirole), periplasmatic, no gene assigned.
- SKF 104557 (N-Despropyl Ropinirole) [extracellular space] <=> SKF 104557 (N-Despropyl Ropinirole) [periplasm]. SKF 104557  (N-Despropyl Ropinirole) diffusion extracellular to periplasm, no gene assigned.
- SKF 96990 Glucuronide [extracellular space] <=> SKF 96990 Glucuronide [periplasm]. SKF 96990 Glucuronide diffusion extracellular to periplasm, no gene assigned.
- H+ [periplasm] + SKF 96990 Glucuronide [periplasm] => H+ [cytosol] + SKF 96990 Glucuronide [cytosol]. Glucuronate transport in via proton symport SKF 96990 Glucuronide, periplasmatic, no gene assigned.
- SKF 96990 [cytosol] => SKF 96990 [periplasm]. beta-glucuronidase reaction product export SKF 96990, periplasmatic, no gene assigned.
- SKF 96990 [extracellular space] <=> SKF 96990 [periplasm]. SKF 96990 diffusion extracellular to periplasm, no gene assigned.
- SKF 89124 Glucuronide [extracellular space] <=> SKF 89124 Glucuronide [periplasm]. SKF 89124 Glucuronide diffusion extracellular to periplasm, no gene assigned.
- H+ [periplasm] + SKF 89124 Glucuronide [periplasm] => H+ [cytosol] + SKF 89124 Glucuronide [cytosol]. Glucuronate transport in via proton symport SKF 89124 Glucuronide, periplasmatic, no gene assigned.
- Hydroxy Ropinirole [cytosol] => Hydroxy Ropinirole [periplasm]. beta-glucuronidase reaction product export Hydroxy Ropinirole, periplasmatic, no gene assigned.
- Hydroxy Ropinirole [extracellular space] <=> Hydroxy Ropinirole [periplasm]. Hydroxy Ropinirole diffusion extracellular to periplasm, no gene assigned.
- rosuvastatin-glucuronide [extracellular space] <=> rosuvastatin-glucuronide [periplasm]. rosuvastatin-glucuronide diffusion extracellular to periplasm, no gene assigned.
- H+ [periplasm] + rosuvastatin-glucuronide [periplasm] => H+ [cytosol] + rosuvastatin-glucuronide [cytosol]. Glucuronate transport in via proton symport rosuvastatin-glucuronide, periplasmatic, no gene assigned.
- rosuvastatin [cytosol] => rosuvastatin [periplasm]. beta-glucuronidase reaction product export rosuvastatin, periplasmatic, no gene assigned.
- rosuvastatin [extracellular space] <=> rosuvastatin [periplasm]. rosuvastatin diffusion extracellular to periplasm, no gene assigned.
- R-6-Hydroxywarfarin Glucuronate [extracellular space] <=> R-6-Hydroxywarfarin Glucuronate [periplasm]. R-6-Hydroxywarfarin Glucuronate diffusion extracellular to periplasm, no gene assigned.
- R-6-Hydroxywarfarin Glucuronate [periplasm] + H+ [periplasm] => R-6-Hydroxywarfarin Glucuronate [cytosol] + H+ [cytosol]. Glucuronate transport in via proton symport R-6-Hydroxywarfarin Glucuronate, periplasmatic, no gene assigned.
- R-6-Hydroxywarfarin [cytosol] => R-6-Hydroxywarfarin [periplasm]. beta-glucuronidase reaction product export R-6-Hydroxywarfarin, periplasmatic, no gene assigned.
- R-6-Hydroxywarfarin [extracellular space] <=> R-6-Hydroxywarfarin [periplasm]. R-6-Hydroxywarfarin diffusion extracellular to periplasm, no gene assigned.
- R-7-Hydroxy Warfarin Glucuronate [extracellular space] <=> R-7-Hydroxy Warfarin Glucuronate [periplasm]. R-7-Hydroxy Warfarin Glucuronate diffusion extracellular to periplasm, no gene assigned.
- R-7-Hydroxy Warfarin Glucuronate [periplasm] + H+ [periplasm] => R-7-Hydroxy Warfarin Glucuronate [cytosol] + H+ [cytosol]. Glucuronate transport in via proton symport R-7-Hydroxy Warfarin Glucuronate, periplasmatic, no gene assigned.
- R-7-Hydroxywarfarin [cytosol] => R-7-Hydroxywarfarin [periplasm]. beta-glucuronidase reaction product export R-7-Hydroxywarfarin, periplasmatic, no gene assigned.
- R-7-Hydroxywarfarin [extracellular space] <=> R-7-Hydroxywarfarin [periplasm]. R-7-Hydroxywarfarin diffusion extracellular to periplasm, no gene assigned.
- R-8-Hydroxywarfarin Glucuronate [extracellular space] <=> R-8-Hydroxywarfarin Glucuronate [periplasm]. R-8-Hydroxywarfarin Glucuronate diffusion extracellular to periplasm, no gene assigned.
- R-8-Hydroxywarfarin Glucuronate [periplasm] + H+ [periplasm] => R-8-Hydroxywarfarin Glucuronate [cytosol] + H+ [cytosol]. Glucuronate transport in via proton symport R-8-Hydroxywarfarin Glucuronate, periplasmatic, no gene assigned.
- R-8-Hydroxywarfarin [cytosol] => R-8-Hydroxywarfarin [periplasm]. beta-glucuronidase reaction product export R-8-Hydroxywarfarin, periplasmatic, no gene assigned.
- R-8-Hydroxywarfarin [extracellular space] <=> R-8-Hydroxywarfarin [periplasm]. R-8-Hydroxywarfarin diffusion extracellular to periplasm, no gene assigned.
- Salicin [extracellular space] <=> Salicin [periplasm]. Salicin diffusion extracellular to periplasm, no gene assigned.
- Phosphoenolpyruvate [cytosol] + Salicin [periplasm] => Pyruvate [cytosol] + Salicin 6-phosphate [cytosol]. salicin transport via PEP:Pyr PTS, periplasmatic, no gene assigned.
- D-glucitol [extracellular space] <=> D-glucitol [periplasm]. D-glucitol diffusion extracellular to periplasm, no gene assigned.
- Phosphoenolpyruvate [cytosol] + D-glucitol [periplasm] => Pyruvate [cytosol] + D-Sorbitol 6-phosphate [cytosol]. D sorbitol transport via PEPPyr PTS, periplasmatic, no gene assigned.
- Sb-611855 (Intermediate Of M3) [cytosol] => Sb-611855 (Intermediate Of M3) [periplasm]. beta-glucuronidase reaction product export Sb-611855 (Intermediate Of M3), periplasmatic, no gene assigned.
- Sb-611855 (Intermediate Of M3) [extracellular space] <=> Sb-611855 (Intermediate Of M3) [periplasm]. Sb-611855 (Intermediate Of M3) diffusion extracellular to periplasm, no gene assigned.
- Sb_Y (Intermediate Of M4) [cytosol] => Sb_Y (Intermediate Of M4) [periplasm]. beta-glucuronidase reaction product export Sb_Y (Intermediate Of M4), periplasmatic, no gene assigned.
- Sb_Y (Intermediate Of M4) [extracellular space] <=> Sb_Y (Intermediate Of M4) [periplasm]. Sb_Y (Intermediate Of M4) diffusion extracellular to periplasm, no gene assigned.
- SCH 488128 [extracellular space] <=> SCH 488128 [periplasm]. SCH 488128 diffusion extracellular to periplasm, no gene assigned.
- H+ [periplasm] + SCH 488128 [periplasm] => H+ [cytosol] + SCH 488128 [cytosol]. Glucuronate transport in via proton symport SCH 488128, periplasmatic, no gene assigned.
- SCH 57871 Glucuronide [extracellular space] <=> SCH 57871 Glucuronide [periplasm]. SCH 57871 Glucuronide diffusion extracellular to periplasm, no gene assigned.
- H+ [periplasm] + SCH 57871 Glucuronide [periplasm] => H+ [cytosol] + SCH 57871 Glucuronide [cytosol]. Glucuronate transport in via proton symport SCH 57871 Glucuronide, periplasmatic, no gene assigned.